One subsystem of SRR9219842.asm1 (Gibbons-Lab/2021_microbiome_course_data), a genome-scale metabolic model of an organism or community that the file does not name: 17 reactions and 40 genes.
The model file names no subsystems; reactions are grouped by the subsystem or pathway that their identifiers have in BiGG, VMH, KEGG or MetaCyc, so a group may be only a fragment of its pathway.

- 4-Hydroxy-L-threonine <-> Glycolaldehyde + Glycine in the cytosol. 4-hydroxy-L-threonine aldolase, encoded by k141_507_5.
- L-Serine + 5,6,7,8-Tetrahydrofolate <-> Glycine + H2O + 5,10-Methylenetetrahydrofolate in the cytosol. Glycine hydroxymethyltransferase, reversible (EC 2.1.2.1), encoded by k141_1202_93 or k141_594_7 or k141_843_10. Rhea 15481, 15482; KEGG R00945; MetaNetX MNXR100142.
- Acetyl-CoA + Glycine <-> L-2-Amino-3-oxobutanoate + CoA in the cytosol. Glycine C-acetyltransferase (EC 2.3.1.29, 2.3.1.37), encoded by k141_539_3 or k141_951_53. Rhea 20736, 20737; KEGG R00371; MetaNetX MNXR100313.
- (S)-2-Hydroxyglutarate + NAD+ <-> 2-Oxoglutarate + H+ + NADH in the cytosol. (S)-alpha-hydroxyglutarate dehydrogenase (EC 1.1.1.272, 1.1.1.399), encoded by k141_637_76. MetaNetX MNXR95630.
- NADP+ + D-Serine <-> 2-Aminomalonate semialdehyde + H+ + NADPH in the cytosol. D-serine dehydrogenase, encoded by k141_436_140. Rhea 30107, 30108; MetaNetX MNXR97797.
- NADP+ + L-Serine <-> 2-Aminomalonate semialdehyde + H+ + NADPH in the cytosol. L-serine dehydrogenase (EC 1.1.1.276), encoded by k141_1264_7 or k141_436_140. Rhea 21596, 21597; KEGG R06126; MetaNetX MNXR101242.
- ATP + (R)-Glycerate -> D-Glycerate 2-phosphate + ADP + H+ in the cytosol. Glycerate kinase (EC 2.7.1.165, 2.7.1.31), encoded by k141_1027_1 or k141_1057_1 or k141_14_2 or k141_402_156 or k141_955_17. Rhea 27377, 27378; KEGG R08572; MetaNetX MNXR100329.
- L-Aspartate 4-semialdehyde + H+ + NADH -> L-Homoserine + NAD+ in the cytosol. Homoserine dehydrogenase  NADH   irreversible (EC 1.1.1.3), encoded by k141_69_8. Rhea 15757, 15758; KEGG R01773; MetaNetX MNXR100735.
- 3-Phospho-D-glycerate + NAD+ -> 3-Phosphohydroxypyruvate + H+ + NADH in the cytosol. Phosphoglycerate dehydrogenase (EC 1.1.1.95), encoded by k141_435_16 or k141_637_76 or k141_7_5 or k141_958_8 or (k141_350_2 and k141_637_76). Rhea 12641, 12642; KEGG R01513; MetaNetX MNXR102527.
- 3-Phosphohydroxypyruvate + L-Glutamate -> 2-Oxoglutarate + O-Phospho-L-serine in the cytosol. Phosphoserine transaminase (EC 2.6.1.52), encoded by k141_482_1 or k141_745_124 or k141_958_7. Rhea 14329, 14330; KEGG R04173; MetaNetX MNXR103225.
- H2O + O-Phospho-L-serine -> Phosphate + L-Serine in the cytosol. Phosphoserine phosphatase (L-serine) (EC 3.1.3.3), encoded by k141_238_154 or k141_647_2 or k141_756_91. Rhea 21208, 21209; KEGG R00582; MetaNetX MNXR103260.
- L-Serine -> Ammonium + Pyruvate in the cytosol. L-serine deaminase (EC 4.3.1.15, 4.3.1.17, 4.3.1.19), encoded by k141_1136_86 or k141_1201_139 or k141_402_145 or k141_402_150 or k141_605_51 or k141_652_9 or (k141_1136_86 and k141_1201_139). Rhea 19169, 19170; KEGG R00220, R00223; MetaNetX MNXR104339.
- H2O + O-Phospho-L-serine -> Phosphate + L-Serine in the periplasm. Phospho-L-serine phosphatase (periplasmic) (EC 3.1.3.3), encoded by k141_819_83 or k141_874_10. Rhea 21208, 21209; KEGG R00582; MetaNetX MNXR103260.
- H2O + O2 + Sarcosine -> Formaldehyde + Glycine + Hydrogen peroxide in the cytosol. Sarcosine oxidase (EC 1.5.3.1), encoded by k141_1085_51 or k141_1202_96. Rhea 13313, 13314; KEGG R00610; MetaNetX MNXR104272.
- D-Serine -> Ammonium + Pyruvate in the cytosol. D-serine deaminase (EC 4.3.1.18), encoded by k141_1136_86 or k141_703_102. Rhea 13977, 13978; KEGG R00221; MetaNetX MNXR104338.
- (S)-2-Hydroxyglutarate + O2 -> 2-Oxoglutarate + Hydrogen peroxide in the cytosol. S-2-hydroxyglutarate oxidase, encoded by k141_1201_7.
- NAD+ + L-Threonine -> L-2-Amino-3-oxobutanoate + H+ + NADH in the cytosol. L-threonine dehydrogenase (EC 1.1.1.103), encoded by k141_435_55 or k141_685_7 or k141_951_54. Rhea 13161, 13162; KEGG R01465; MetaNetX MNXR103402.

Subsystem: Glycine and Serine Metabolism